One subsystem of HepG2_ecModel (SysBioChalmers/EnzymeConstrained_humanModels), a genome-scale metabolic model of an organism or community that the file does not name: 1276 reactions and 126 genes (part 3 of 6).
The model file names no subsystems; reactions are grouped by the subsystem or pathway that their identifiers have in BiGG, VMH, KEGG or MetaCyc, so a group may be only a fragment of its pathway.

reaction | equation | compartment | EC | gene rule | PMID
(reversible) | asparagine [extracellular] + glycine [cytosol] -> asparagine [cytosol] + glycine [extracellular] | several | - | SLC7A5 | -
HMR_5747 | asparagine [cytosol] + Na+ [extracellular] + proline [extracellular] -> asparagine [extracellular] + Na+ [cytosol] + proline [cytosol] | several | - | SLC7A6 | -
(reversible) | asparagine [extracellular] + glutamine [cytosol] -> asparagine [cytosol] + glutamine [extracellular] | several | - | SLC7A5 | -
HMR_5778 | asparagine [cytosol] + Na+ [extracellular] + valine [extracellular] -> asparagine [extracellular] + Na+ [cytosol] + valine [cytosol] | several | - | SLC7A6 | -
(reversible) | asparagine [extracellular] + serine [cytosol] -> asparagine [cytosol] + serine [extracellular] | several | - | SLC7A5 | -
HMR_5793 | asparagine [cytosol] + Na+ [extracellular] + threonine [extracellular] -> asparagine [extracellular] + Na+ [cytosol] + threonine [cytosol] | several | - | SLC7A6 or SLC1A5 | -
(reversible) | asparagine [extracellular] + methionine [cytosol] -> asparagine [cytosol] + methionine [extracellular] | several | - | SLC7A5 | -
HMR_5808 | asparagine [cytosol] + homoserine [extracellular] + Na+ [extracellular] -> asparagine [extracellular] + homoserine [cytosol] + Na+ [cytosol] | several | - | SLC7A6 | -
(reversible) | asparagine [extracellular] + tryptophan [cytosol] -> asparagine [cytosol] + tryptophan [extracellular] | several | - | SLC7A5 or ABCA1 | -
HMR_5823 | asparagine [cytosol] + isoleucine [extracellular] + Na+ [extracellular] -> asparagine [extracellular] + isoleucine [cytosol] + Na+ [cytosol] | several | - | SLC7A6 | -
(reversible) | asparagine [extracellular] + phenylalanine [cytosol] -> asparagine [cytosol] + phenylalanine [extracellular] | several | - | SLC7A5 or ABCA1 | -
HMR_5918 | asparagine [cytosol] + lysine [extracellular] -> asparagine [extracellular] + lysine [cytosol] | several | - | SLC7A9 or SLC7A6 | -
(reversible) | asparagine [extracellular] + tyrosine [cytosol] -> asparagine [cytosol] + tyrosine [extracellular] | several | - | SLC7A5 | -
HMR_5950 | asparagine [cytosol] + ornithine [extracellular] -> asparagine [extracellular] + ornithine [cytosol] | several | - | SLC7A9 or SLC7A6 | -
(reversible) | asparagine [extracellular] + cysteine [cytosol] -> asparagine [cytosol] + cysteine [extracellular] | several | - | SLC7A5 | -
HMR_5966 | asparagine [cytosol] + histidine [extracellular] -> asparagine [extracellular] + histidine [cytosol] | several | - | SLC7A9 or SLC7A6 | -
(reversible) | asparagine [extracellular] + leucine [cytosol] -> asparagine [cytosol] + leucine [extracellular] | several | - | SLC7A5 | -
(reversible) | alanine [extracellular] + asparagine [cytosol] -> alanine [cytosol] + asparagine [extracellular] | several | - | SLC7A5 | -
(reversible) | asparagine [extracellular] + proline [cytosol] -> asparagine [cytosol] + proline [extracellular] | several | - | SLC7A5 | -
HMR_5322 | Na+ [extracellular] + proline [extracellular] -> Na+ [cytosol] + proline [cytosol] | several | - | SLC38A1 or SLC38A2 | -
HMR_5087 | proline [cytosol] -> proline [extracellular] | several | - | SLC7A2 or SLC7A5 or SLC36A1 or SLC7A1 or SLC43A1 or SLC7A7 or SLC43A2 | -
HMR_5467 | glycine [cytosol] + proline [extracellular] -> glycine [extracellular] + proline [cytosol] | several | - | SLC7A5 | -
HMR_5588 | glutamine [cytosol] + glycine [extracellular] + Na+ [extracellular] -> glutamine [extracellular] + glycine [cytosol] + Na+ [cytosol] | several | - | SLC7A6 or SLC7A5 | -
HMR_5617 | glutamine [extracellular] + glycine [cytosol] + Na+ [extracellular] -> glutamine [cytosol] + glycine [extracellular] + Na+ [cytosol] | several | - | SLC7A6 or SLC7A5 | -
HMR_5488 | glutamine [cytosol] + methionine [extracellular] -> glutamine [extracellular] + methionine [cytosol] | several | - | SLC7A5 | -
HMR_5619 | glutamine [extracellular] + Na+ [extracellular] + serine [cytosol] -> glutamine [cytosol] + Na+ [cytosol] + serine [extracellular] | several | - | SLC7A6 or SLC1A5 | -
HMR_5489 | glutamine [cytosol] + tryptophan [extracellular] -> glutamine [extracellular] + tryptophan [cytosol] | several | - | SLC7A5 | -
HMR_5620 | glutamine [extracellular] + methionine [cytosol] + Na+ [extracellular] -> glutamine [cytosol] + methionine [extracellular] + Na+ [cytosol] | several | - | SLC7A6 or SLC7A5 | -
HMR_5490 | glutamine [cytosol] + phenylalanine [extracellular] -> glutamine [extracellular] + phenylalanine [cytosol] | several | - | SLC7A5 | -
HMR_5621 | glutamine [extracellular] + Na+ [extracellular] + tryptophan [cytosol] -> glutamine [cytosol] + Na+ [cytosol] + tryptophan [extracellular] | several | - | SLC7A6 or SLC7A5 | -
HMR_5491 | glutamine [cytosol] + tyrosine [extracellular] -> glutamine [extracellular] + tyrosine [cytosol] | several | - | SLC7A5 | -
HMR_5622 | glutamine [extracellular] + Na+ [extracellular] + phenylalanine [cytosol] -> glutamine [cytosol] + Na+ [cytosol] + phenylalanine [extracellular] | several | - | SLC7A6 or SLC7A5 | -
HMR_5493 | glutamine [cytosol] + leucine [extracellular] -> glutamine [extracellular] + leucine [cytosol] | several | - | SLC7A5 | -
HMR_5623 | glutamine [extracellular] + Na+ [extracellular] + tyrosine [cytosol] -> glutamine [cytosol] + Na+ [cytosol] + tyrosine [extracellular] | several | - | SLC7A6 or SLC7A5 | -
HMR_5494 | glutamine [cytosol] + proline [extracellular] -> glutamine [extracellular] + proline [cytosol] | several | - | SLC7A5 | -
HMR_5624 | cysteine [cytosol] + glutamine [extracellular] + Na+ [extracellular] -> cysteine [extracellular] + glutamine [cytosol] + Na+ [cytosol] | several | - | SLC7A6 or SLC1A5 | -
HMR_5707 | cysteine [extracellular] + glycine [cytosol] + Na+ [extracellular] -> cysteine [cytosol] + glycine [extracellular] + Na+ [cytosol] | several | - | SLC7A6 | -
HMR_5515 | cysteine [cytosol] + methionine [extracellular] -> cysteine [extracellular] + methionine [cytosol] | several | - | SLC7A5 | -
HMR_5709 | cysteine [extracellular] + glutamine [cytosol] + Na+ [extracellular] -> cysteine [cytosol] + glutamine [extracellular] + Na+ [cytosol] | several | - | SLC7A6 or SLC1A5 or SLC1A4 | -
HMR_5525 | cysteine [cytosol] + tryptophan [extracellular] -> cysteine [extracellular] + tryptophan [cytosol] | several | - | SLC7A5 | -
HMR_5710 | cysteine [extracellular] + Na+ [extracellular] + serine [cytosol] -> cysteine [cytosol] + Na+ [cytosol] + serine [extracellular] | several | - | SLC7A6 or SLC1A5 or SLC1A4 | -
HMR_5534 | cysteine [cytosol] + phenylalanine [extracellular] -> cysteine [extracellular] + phenylalanine [cytosol] | several | - | SLC7A5 or ABCA1 | -
HMR_5711 | cysteine [extracellular] + methionine [cytosol] + Na+ [extracellular] -> cysteine [cytosol] + methionine [extracellular] + Na+ [cytosol] | several | - | SLC7A6 | -
HMR_5542 | cysteine [cytosol] + tyrosine [extracellular] -> cysteine [extracellular] + tyrosine [cytosol] | several | - | SLC7A5 | -
HMR_5712 | cysteine [extracellular] + Na+ [extracellular] + tryptophan [cytosol] -> cysteine [cytosol] + Na+ [cytosol] + tryptophan [extracellular] | several | - | SLC7A6 | -
HMR_5551 | cysteine [cytosol] + proline [extracellular] -> cysteine [extracellular] + proline [cytosol] | several | - | SLC7A5 | -
HMR_5713 | cysteine [extracellular] + Na+ [extracellular] + phenylalanine [cytosol] -> cysteine [cytosol] + Na+ [cytosol] + phenylalanine [extracellular] | several | - | SLC7A6 | -
HMR_5553 | cysteine [cytosol] + valine [extracellular] -> cysteine [extracellular] + valine [cytosol] | several | - | SLC7A5 | -
HMR_5714 | cysteine [extracellular] + Na+ [extracellular] + tyrosine [cytosol] -> cysteine [cytosol] + Na+ [cytosol] + tyrosine [extracellular] | several | - | SLC7A6 | -
HMR_5554 | cysteine [cytosol] + threonine [extracellular] -> cysteine [extracellular] + threonine [cytosol] | several | - | SLC7A5 | -
HMR_5715 | cysteine [extracellular] + leucine [cytosol] + Na+ [extracellular] -> cysteine [cytosol] + leucine [extracellular] + Na+ [cytosol] | several | - | SLC7A6 | -
HMR_5555 | cysteine [cytosol] + homoserine [extracellular] -> cysteine [extracellular] + homoserine [cytosol] | several | - | SLC7A5 | -
HMR_5716 | cysteine [extracellular] + Na+ [extracellular] + proline [cytosol] -> cysteine [cytosol] + Na+ [cytosol] + proline [extracellular] | several | - | SLC7A6 | -
HMR_5556 | cysteine [cytosol] + isoleucine [extracellular] -> cysteine [extracellular] + isoleucine [cytosol] | several | - | SLC7A5 | -
HMR_5718 | cysteine [extracellular] + Na+ [extracellular] + valine [cytosol] -> cysteine [cytosol] + Na+ [cytosol] + valine [extracellular] | several | - | SLC7A6 | -
HMR_5594 | cysteine [cytosol] + glycine [extracellular] + Na+ [extracellular] -> cysteine [extracellular] + glycine [cytosol] + Na+ [cytosol] | several | - | SLC7A6 or SLC7A5 | -
HMR_5719 | cysteine [extracellular] + Na+ [extracellular] + threonine [cytosol] -> cysteine [cytosol] + Na+ [cytosol] + threonine [extracellular] | several | - | SLC7A6 or SLC1A5 or SLC1A4 or SLC7A11 | -
HMR_5639 | cysteine [cytosol] + Na+ [extracellular] + serine [extracellular] -> cysteine [extracellular] + Na+ [cytosol] + serine [cytosol] | several | - | SLC7A6 or SLC1A5 or SLC1A4 | -
HMR_5720 | cysteine [extracellular] + homoserine [cytosol] + Na+ [extracellular] -> cysteine [cytosol] + homoserine [extracellular] + Na+ [cytosol] | several | - | SLC7A6 | -
HMR_5654 | cysteine [cytosol] + methionine [extracellular] + Na+ [extracellular] -> cysteine [extracellular] + methionine [cytosol] + Na+ [cytosol] | several | - | SLC7A6 or SLC7A5 | -
HMR_5721 | cysteine [extracellular] + isoleucine [cytosol] + Na+ [extracellular] -> cysteine [cytosol] + isoleucine [extracellular] + Na+ [cytosol] | several | - | SLC7A6 | -
HMR_5669 | cysteine [cytosol] + Na+ [extracellular] + tryptophan [extracellular] -> cysteine [extracellular] + Na+ [cytosol] + tryptophan [cytosol] | several | - | SLC7A6 or SLC7A5 | -
HMR_5867 | cysteine [extracellular] + lysine [cytosol] + Na+ [extracellular] -> cysteine [cytosol] + lysine [extracellular] + Na+ [cytosol] | several | - | SLC7A6 | -
HMR_5684 | cysteine [cytosol] + Na+ [extracellular] + phenylalanine [extracellular] -> cysteine [extracellular] + Na+ [cytosol] + phenylalanine [cytosol] | several | - | SLC7A6 | -
HMR_5869 | cysteine [extracellular] + Na+ [extracellular] + ornithine [cytosol] -> cysteine [cytosol] + Na+ [cytosol] + ornithine [extracellular] | several | - | SLC7A6 | -
HMR_5699 | cysteine [cytosol] + Na+ [extracellular] + tyrosine [extracellular] -> cysteine [extracellular] + Na+ [cytosol] + tyrosine [cytosol] | several | - | SLC7A6 | -
HMR_5870 | cysteine [extracellular] + histidine [cytosol] + Na+ [extracellular] -> cysteine [cytosol] + histidine [extracellular] + Na+ [cytosol] | several | - | SLC7A6 | -
HMR_5730 | cysteine [cytosol] + leucine [extracellular] + Na+ [extracellular] -> cysteine [extracellular] + leucine [cytosol] + Na+ [cytosol] | several | - | SLC7A6 | -
HMR_6377 | cysteine [extracellular] + Na+ [extracellular] -> cysteine [cytosol] + Na+ [cytosol] | several | - | ENSG00000087916 or SLC1A5 or SLC1A4 | -
HMR_5745 | cysteine [cytosol] + Na+ [extracellular] + proline [extracellular] -> cysteine [extracellular] + Na+ [cytosol] + proline [cytosol] | several | - | SLC7A6 | -
HMR_9599 | chloride [extracellular] + cysteine [extracellular] + 2 Na+ [extracellular] -> chloride [cytosol] + cysteine [cytosol] + 2 Na+ [cytosol] | several | - | ENSG00000087916 or SLC6A9 | -
HMR_5775 | cysteine [cytosol] + Na+ [extracellular] + valine [extracellular] -> cysteine [extracellular] + Na+ [cytosol] + valine [cytosol] | several | - | SLC7A6 | -
(reversible) | cysteine [extracellular] + glycine [cytosol] -> cysteine [cytosol] + glycine [extracellular] | several | - | SLC7A5 or SLC3A2 | -
HMR_5790 | cysteine [cytosol] + Na+ [extracellular] + threonine [extracellular] -> cysteine [extracellular] + Na+ [cytosol] + threonine [cytosol] | several | - | SLC7A6 or SLC1A5 or SLC1A4 | -
(reversible) | cysteine [extracellular] + glutamine [cytosol] -> cysteine [cytosol] + glutamine [extracellular] | several | - | SLC7A5 or SLC3A2 | -
HMR_5805 | cysteine [cytosol] + homoserine [extracellular] + Na+ [extracellular] -> cysteine [extracellular] + homoserine [cytosol] + Na+ [cytosol] | several | - | SLC7A6 | -
(reversible) | cysteine [extracellular] + serine [cytosol] -> cysteine [cytosol] + serine [extracellular] | several | - | SLC7A5 | -
HMR_5820 | cysteine [cytosol] + isoleucine [extracellular] + Na+ [extracellular] -> cysteine [extracellular] + isoleucine [cytosol] + Na+ [cytosol] | several | - | SLC7A6 | -
(reversible) | cysteine [extracellular] + methionine [cytosol] -> cysteine [cytosol] + methionine [extracellular] | several | - | SLC7A5 | -
HMR_5915 | cysteine [cytosol] + lysine [extracellular] -> cysteine [extracellular] + lysine [cytosol] | several | - | SLC7A9 or SLC7A6 | -
(reversible) | cysteine [extracellular] + tryptophan [cytosol] -> cysteine [cytosol] + tryptophan [extracellular] | several | - | SLC7A5 | -
HMR_5947 | cysteine [cytosol] + ornithine [extracellular] -> cysteine [extracellular] + ornithine [cytosol] | several | - | SLC7A9 or SLC7A6 | -
(reversible) | cysteine [extracellular] + phenylalanine [cytosol] -> cysteine [cytosol] + phenylalanine [extracellular] | several | - | SLC7A5 or ABCA1 | -
HMR_5963 | cysteine [cytosol] + histidine [extracellular] -> cysteine [extracellular] + histidine [cytosol] | several | - | SLC7A9 or SLC7A6 | -
(reversible) | cysteine [extracellular] + tyrosine [cytosol] -> cysteine [cytosol] + tyrosine [extracellular] | several | - | SLC7A5 | -
HMR_5318 | Na+ [extracellular] + tyrosine [extracellular] -> Na+ [cytosol] + tyrosine [cytosol] | several | - | ENSG00000087916 | -
HMR_5074 | tyrosine [cytosol] -> tyrosine [extracellular] | several | - | SLC7A2 or SLC7A5 or SLC16A10 or SLC36A1 or SLC7A1 or SLC43A1 or SLC7A7 or SLC43A2 or SLC3A2 | -
HMR_5464 | glycine [cytosol] + tyrosine [extracellular] -> glycine [extracellular] + tyrosine [cytosol] | several | - | SLC7A5 | -
HMR_5589 | glycine [extracellular] + Na+ [extracellular] + serine [cytosol] -> glycine [cytosol] + Na+ [cytosol] + serine [extracellular] | several | - | SLC7A6 or SLC7A5 | -
HMR_5463 | glycine [cytosol] + phenylalanine [extracellular] -> glycine [extracellular] + phenylalanine [cytosol] | several | - | SLC7A5 | -
HMR_5590 | glycine [extracellular] + methionine [cytosol] + Na+ [extracellular] -> glycine [cytosol] + methionine [extracellular] + Na+ [cytosol] | several | - | SLC7A6 or SLC7A5 | -
HMR_5469 | glycine [cytosol] + valine [extracellular] -> glycine [extracellular] + valine [cytosol] | several | - | SLC7A5 | -
HMR_5591 | glycine [extracellular] + Na+ [extracellular] + tryptophan [cytosol] -> glycine [cytosol] + Na+ [cytosol] + tryptophan [extracellular] | several | - | SLC7A6 or SLC7A5 | -
HMR_5470 | glycine [cytosol] + threonine [extracellular] -> glycine [extracellular] + threonine [cytosol] | several | - | SLC7A5 or SLC3A2 | -
HMR_5592 | glycine [extracellular] + Na+ [extracellular] + phenylalanine [cytosol] -> glycine [cytosol] + Na+ [cytosol] + phenylalanine [extracellular] | several | - | SLC7A6 or SLC7A5 | -
HMR_5471 | glycine [cytosol] + homoserine [extracellular] -> glycine [extracellular] + homoserine [cytosol] | several | - | SLC7A5 | -
HMR_5593 | glycine [extracellular] + Na+ [extracellular] + tyrosine [cytosol] -> glycine [cytosol] + Na+ [cytosol] + tyrosine [extracellular] | several | - | SLC7A6 or SLC7A5 | -
HMR_5472 | glycine [cytosol] + isoleucine [extracellular] -> glycine [extracellular] + isoleucine [cytosol] | several | - | SLC7A5 | -
HMR_5595 | glycine [extracellular] + leucine [cytosol] + Na+ [extracellular] -> glycine [cytosol] + leucine [extracellular] + Na+ [cytosol] | several | - | SLC7A6 or SLC7A5 | -
HMR_5632 | glycine [cytosol] + Na+ [extracellular] + serine [extracellular] -> glycine [extracellular] + Na+ [cytosol] + serine [cytosol] | several | - | SLC7A6 or SLC7A5 | -
HMR_5596 | glycine [extracellular] + Na+ [extracellular] + proline [cytosol] -> glycine [cytosol] + Na+ [cytosol] + proline [extracellular] | several | - | SLC7A6 or SLC7A5 | -
HMR_5647 | glycine [cytosol] + methionine [extracellular] + Na+ [extracellular] -> glycine [extracellular] + methionine [cytosol] + Na+ [cytosol] | several | - | SLC7A6 or SLC7A5 | -
HMR_5598 | glycine [extracellular] + Na+ [extracellular] + valine [cytosol] -> glycine [cytosol] + Na+ [cytosol] + valine [extracellular] | several | - | SLC7A6 or SLC7A5 | -
HMR_5662 | glycine [cytosol] + Na+ [extracellular] + tryptophan [extracellular] -> glycine [extracellular] + Na+ [cytosol] + tryptophan [cytosol] | several | - | SLC7A6 or SLC7A5 | -
HMR_5599 | glycine [extracellular] + Na+ [extracellular] + threonine [cytosol] -> glycine [cytosol] + Na+ [cytosol] + threonine [extracellular] | several | - | SLC7A6 or SLC7A5 | -
HMR_5677 | glycine [cytosol] + Na+ [extracellular] + phenylalanine [extracellular] -> glycine [extracellular] + Na+ [cytosol] + phenylalanine [cytosol] | several | - | SLC7A6 | -
HMR_5600 | glycine [extracellular] + homoserine [cytosol] + Na+ [extracellular] -> glycine [cytosol] + homoserine [extracellular] + Na+ [cytosol] | several | - | SLC7A6 or SLC7A5 | -
HMR_5692 | glycine [cytosol] + Na+ [extracellular] + tyrosine [extracellular] -> glycine [extracellular] + Na+ [cytosol] + tyrosine [cytosol] | several | - | SLC7A6 | -
HMR_5601 | glycine [extracellular] + isoleucine [cytosol] + Na+ [extracellular] -> glycine [cytosol] + isoleucine [extracellular] + Na+ [cytosol] | several | - | SLC7A6 or SLC7A5 | -
HMR_5722 | glycine [cytosol] + leucine [extracellular] + Na+ [extracellular] -> glycine [extracellular] + leucine [cytosol] + Na+ [cytosol] | several | - | SLC7A6 | -
HMR_5827 | glycine [extracellular] + lysine [cytosol] + Na+ [extracellular] -> glycine [cytosol] + lysine [extracellular] + Na+ [cytosol] | several | - | SLC7A6 | -
HMR_5737 | glycine [cytosol] + Na+ [extracellular] + proline [extracellular] -> glycine [extracellular] + Na+ [cytosol] + proline [cytosol] | several | - | SLC7A6 | -
HMR_5829 | glycine [extracellular] + Na+ [extracellular] + ornithine [cytosol] -> glycine [cytosol] + Na+ [cytosol] + ornithine [extracellular] | several | - | SLC7A6 | -
HMR_5767 | glycine [cytosol] + Na+ [extracellular] + valine [extracellular] -> glycine [extracellular] + Na+ [cytosol] + valine [cytosol] | several | - | SLC7A6 | -
HMR_5830 | glycine [extracellular] + histidine [cytosol] + Na+ [extracellular] -> glycine [cytosol] + histidine [extracellular] + Na+ [cytosol] | several | - | SLC7A6 | -
HMR_5782 | glycine [cytosol] + Na+ [extracellular] + threonine [extracellular] -> glycine [extracellular] + Na+ [cytosol] + threonine [cytosol] | several | - | SLC7A6 | -
HMR_6371 | glycine [extracellular] + H+ [extracellular] -> glycine [cytosol] + H+ [cytosol] | several | - | SLC36A1 or SLC36A4 | -
HMR_5797 | glycine [cytosol] + homoserine [extracellular] + Na+ [extracellular] -> glycine [extracellular] + homoserine [cytosol] + Na+ [cytosol] | several | - | SLC7A6 | -
HMR_7644 | D-alanine [cytosol] + glycine [extracellular] -> D-alanine [extracellular] + glycine [cytosol] | several | - | SLC3A2 | -
HMR_7645 | D-alanine [extracellular] + H+ [extracellular] -> D-alanine [cytosol] + H+ [cytosol] | several | - | SLC36A1 | -
HMR_7643 | D-alanine [cytosol] + glutamine [extracellular] -> D-alanine [extracellular] + glutamine [cytosol] | several | - | SLC3A2 | -
HMR_9190 | D-alanine [extracellular] -> D-alanine [cytosol] | several | - | SLC3A2 | -
(reversible) | D-alanine [extracellular] + glutamine [cytosol] -> D-alanine [cytosol] + glutamine [extracellular] | several | - | SLC3A2 | -
HMR_5625 | glutamine [extracellular] + leucine [cytosol] + Na+ [extracellular] -> glutamine [cytosol] + leucine [extracellular] + Na+ [cytosol] | several | - | SLC7A6 or SLC7A5 | -
HMR_5496 | glutamine [cytosol] + valine [extracellular] -> glutamine [extracellular] + valine [cytosol] | several | - | SLC7A5 | -
HMR_5626 | glutamine [extracellular] + Na+ [extracellular] + proline [cytosol] -> glutamine [cytosol] + Na+ [cytosol] + proline [extracellular] | several | - | SLC7A6 or SLC7A5 | -
HMR_5497 | glutamine [cytosol] + threonine [extracellular] -> glutamine [extracellular] + threonine [cytosol] | several | - | SLC7A5 or SLC3A2 | -
HMR_5628 | glutamine [extracellular] + Na+ [extracellular] + valine [cytosol] -> glutamine [cytosol] + Na+ [cytosol] + valine [extracellular] | several | - | SLC7A6 or SLC7A5 | -
HMR_5498 | glutamine [cytosol] + homoserine [extracellular] -> glutamine [extracellular] + homoserine [cytosol] | several | - | SLC7A5 | -
HMR_5629 | glutamine [extracellular] + Na+ [extracellular] + threonine [cytosol] -> glutamine [cytosol] + Na+ [cytosol] + threonine [extracellular] | several | - | SLC7A6 or SLC1A5 | -
HMR_5499 | glutamine [cytosol] + isoleucine [extracellular] -> glutamine [extracellular] + isoleucine [cytosol] | several | - | SLC7A5 | -
HMR_5630 | glutamine [extracellular] + homoserine [cytosol] + Na+ [extracellular] -> glutamine [cytosol] + homoserine [extracellular] + Na+ [cytosol] | several | - | SLC7A6 or SLC7A5 | -
HMR_5634 | glutamine [cytosol] + Na+ [extracellular] + serine [extracellular] -> glutamine [extracellular] + Na+ [cytosol] + serine [cytosol] | several | - | SLC7A6 or SLC1A5 | -
HMR_5631 | glutamine [extracellular] + isoleucine [cytosol] + Na+ [extracellular] -> glutamine [cytosol] + isoleucine [extracellular] + Na+ [cytosol] | several | - | SLC7A6 or SLC7A5 | -
HMR_5649 | glutamine [cytosol] + methionine [extracellular] + Na+ [extracellular] -> glutamine [extracellular] + methionine [cytosol] + Na+ [cytosol] | several | - | SLC7A6 or SLC7A5 | -
HMR_5837 | glutamine [extracellular] + lysine [cytosol] + Na+ [extracellular] -> glutamine [cytosol] + lysine [extracellular] + Na+ [cytosol] | several | - | SLC7A6 | -
HMR_5664 | glutamine [cytosol] + Na+ [extracellular] + tryptophan [extracellular] -> glutamine [extracellular] + Na+ [cytosol] + tryptophan [cytosol] | several | - | SLC7A6 or SLC7A5 | -
HMR_5839 | glutamine [extracellular] + Na+ [extracellular] + ornithine [cytosol] -> glutamine [cytosol] + Na+ [cytosol] + ornithine [extracellular] | several | - | SLC7A6 | -
HMR_5679 | glutamine [cytosol] + Na+ [extracellular] + phenylalanine [extracellular] -> glutamine [extracellular] + Na+ [cytosol] + phenylalanine [cytosol] | several | - | SLC7A6 | -
HMR_5840 | glutamine [extracellular] + histidine [cytosol] + Na+ [extracellular] -> glutamine [cytosol] + histidine [extracellular] + Na+ [cytosol] | several | - | SLC7A6 | -
HMR_5694 | glutamine [cytosol] + Na+ [extracellular] + tyrosine [extracellular] -> glutamine [extracellular] + Na+ [cytosol] + tyrosine [cytosol] | several | - | SLC7A6 | -
HMR_6380 | glutamine [extracellular] + H+ [cytosol] + Na+ [extracellular] -> glutamine [cytosol] + H+ [extracellular] + Na+ [cytosol] | several | - | SLC38A5 or ENSG00000087916 or SLC38A1 or SLC38A2 | -
HMR_5724 | glutamine [cytosol] + leucine [extracellular] + Na+ [extracellular] -> glutamine [extracellular] + leucine [cytosol] + Na+ [cytosol] | several | - | SLC7A6 | -
HMR_8733 | D-serine [cytosol] + glutamine [extracellular] -> D-serine [extracellular] + glutamine [cytosol] | several | - | SLC3A2 | -
HMR 9191 | D-serine [extracellular] -> D-serine [cytosol] | several | - | SLC3A2 | -
HMR_8734 | D-serine [cytosol] + glycine [extracellular] -> D-serine [extracellular] + glycine [cytosol] | several | - | SLC3A2 | -
(reversible) | D-serine [extracellular] + glutamine [cytosol] -> D-serine [cytosol] + glutamine [extracellular] | several | - | SLC3A2 | -
(reversible) | glutamine [extracellular] -> glutamine [cytosol] | several | - | SLC7A2 or SLC7A5 or SLC36A1 or SLC7A1 or SLC43A1 or SLC7A7 or SLC43A2 or SLC3A2 | -
HMR_5739 | glutamine [cytosol] + Na+ [extracellular] + proline [extracellular] -> glutamine [extracellular] + Na+ [cytosol] + proline [cytosol] | several | - | SLC7A6 | -
(reversible) | glutamine [extracellular] + glycine [cytosol] -> glutamine [cytosol] + glycine [extracellular] | several | - | SLC7A5 | -
HMR_5769 | glutamine [cytosol] + Na+ [extracellular] + valine [extracellular] -> glutamine [extracellular] + Na+ [cytosol] + valine [cytosol] | several | - | SLC7A6 | -
(reversible) | glutamine [extracellular] + serine [cytosol] -> glutamine [cytosol] + serine [extracellular] | several | - | SLC7A5 or SLC3A2 | -
HMR_5784 | glutamine [cytosol] + Na+ [extracellular] + threonine [extracellular] -> glutamine [extracellular] + Na+ [cytosol] + threonine [cytosol] | several | - | SLC7A6 or SLC1A5 | -
(reversible) | glutamine [extracellular] + methionine [cytosol] -> glutamine [cytosol] + methionine [extracellular] | several | - | SLC7A5 | -
HMR_5799 | glutamine [cytosol] + homoserine [extracellular] + Na+ [extracellular] -> glutamine [extracellular] + homoserine [cytosol] + Na+ [cytosol] | several | - | SLC7A6 | -
(reversible) | glutamine [extracellular] + tryptophan [cytosol] -> glutamine [cytosol] + tryptophan [extracellular] | several | - | SLC7A5 | -
HMR_5814 | glutamine [cytosol] + isoleucine [extracellular] + Na+ [extracellular] -> glutamine [extracellular] + isoleucine [cytosol] + Na+ [cytosol] | several | - | SLC7A6 | -
(reversible) | glutamine [extracellular] + phenylalanine [cytosol] -> glutamine [cytosol] + phenylalanine [extracellular] | several | - | SLC7A5 | -
HMR_5909 | glutamine [cytosol] + lysine [extracellular] -> glutamine [extracellular] + lysine [cytosol] | several | - | SLC7A9 or SLC7A6 | -
(reversible) | glutamine [extracellular] + tyrosine [cytosol] -> glutamine [cytosol] + tyrosine [extracellular] | several | - | SLC7A5 | -
HMR_5941 | glutamine [cytosol] + ornithine [extracellular] -> glutamine [extracellular] + ornithine [cytosol] | several | - | SLC7A9 or SLC7A6 | -
(reversible) | glutamine [extracellular] + leucine [cytosol] -> glutamine [cytosol] + leucine [extracellular] | several | - | SLC7A5 | -
HMR_5957 | glutamine [cytosol] + histidine [extracellular] -> glutamine [extracellular] + histidine [cytosol] | several | - | SLC7A9 or SLC7A6 | -
(reversible) | glutamine [extracellular] + proline [cytosol] -> glutamine [cytosol] + proline [extracellular] | several | - | SLC7A5 | -
HMR_5517 | methionine [cytosol] + proline [extracellular] -> methionine [extracellular] + proline [cytosol] | several | - | SLC7A5 | -
HMR_5324 | methionine [extracellular] + Na+ [extracellular] -> methionine [cytosol] + Na+ [cytosol] | several | - | ENSG00000087916 or SLC38A1 or SLC38A2 or SLC22A5 | -
HMR_5073 | methionine [cytosol] -> methionine [extracellular] | several | - | SLC7A2 or SLC7A5 or SLC36A1 or SLC7A1 or SLC43A1 or SLC7A7 or SLC43A2 or SLC3A2 | -
HMR_5516 | leucine [cytosol] + methionine [extracellular] -> leucine [extracellular] + methionine [cytosol] | several | - | SLC7A5 or SLC3A2 | -
HMR_5561 | homoserine [cytosol] + leucine [extracellular] -> homoserine [extracellular] + leucine [cytosol] | several | - | SLC7A5 | -
HMR_5800 | homoserine [extracellular] + Na+ [extracellular] + serine [cytosol] -> homoserine [cytosol] + Na+ [cytosol] + serine [extracellular] | several | - | SLC7A6 | -
HMR_5510 | homoserine [cytosol] + serine [extracellular] -> homoserine [extracellular] + serine [cytosol] | several | - | SLC7A5 | -
HMR_5801 | homoserine [extracellular] + methionine [cytosol] + Na+ [extracellular] -> homoserine [cytosol] + methionine [extracellular] + Na+ [cytosol] | several | - | SLC7A6 | -
HMR_5521 | homoserine [cytosol] + methionine [extracellular] -> homoserine [extracellular] + methionine [cytosol] | several | - | SLC7A5 | -
HMR_5802 | homoserine [extracellular] + Na+ [extracellular] + tryptophan [cytosol] -> homoserine [cytosol] + Na+ [cytosol] + tryptophan [extracellular] | several | - | SLC7A6 | -
HMR_5531 | homoserine [cytosol] + tryptophan [extracellular] -> homoserine [extracellular] + tryptophan [cytosol] | several | - | SLC7A5 or ABCA1 | -
HMR_5803 | homoserine [extracellular] + Na+ [extracellular] + phenylalanine [cytosol] -> homoserine [cytosol] + Na+ [cytosol] + phenylalanine [extracellular] | several | - | SLC7A6 | -
HMR_5540 | homoserine [cytosol] + phenylalanine [extracellular] -> homoserine [extracellular] + phenylalanine [cytosol] | several | - | SLC7A5 or ABCA1 | -
HMR_5804 | homoserine [extracellular] + Na+ [extracellular] + tyrosine [cytosol] -> homoserine [cytosol] + Na+ [cytosol] + tyrosine [extracellular] | several | - | SLC7A6 | -
HMR_5548 | homoserine [cytosol] + tyrosine [extracellular] -> homoserine [extracellular] + tyrosine [cytosol] | several | - | SLC7A5 | -
HMR_5806 | homoserine [extracellular] + leucine [cytosol] + Na+ [extracellular] -> homoserine [cytosol] + leucine [extracellular] + Na+ [cytosol] | several | - | SLC7A6 | -
HMR_5566 | homoserine [cytosol] + proline [extracellular] -> homoserine [extracellular] + proline [cytosol] | several | - | SLC7A5 | -
HMR_5807 | homoserine [extracellular] + Na+ [extracellular] + proline [cytosol] -> homoserine [cytosol] + Na+ [cytosol] + proline [extracellular] | several | - | SLC7A6 | -
HMR_5573 | homoserine [cytosol] + valine [extracellular] -> homoserine [extracellular] + valine [cytosol] | several | - | SLC7A5 | -
HMR_5809 | homoserine [extracellular] + Na+ [extracellular] + valine [cytosol] -> homoserine [cytosol] + Na+ [cytosol] + valine [extracellular] | several | - | SLC7A6 | -
HMR_5575 | homoserine [cytosol] + threonine [extracellular] -> homoserine [extracellular] + threonine [cytosol] | several | - | SLC7A5 | -
HMR_5810 | homoserine [extracellular] + Na+ [extracellular] + threonine [cytosol] -> homoserine [cytosol] + Na+ [cytosol] + threonine [extracellular] | several | - | SLC7A6 | -
HMR_5577 | homoserine [cytosol] + isoleucine [extracellular] -> homoserine [extracellular] + isoleucine [cytosol] | several | - | SLC7A5 | -
HMR_5811 | homoserine [extracellular] + isoleucine [cytosol] + Na+ [extracellular] -> homoserine [cytosol] + isoleucine [extracellular] + Na+ [cytosol] | several | - | SLC7A6 | -
HMR_5645 | homoserine [cytosol] + Na+ [extracellular] + serine [extracellular] -> homoserine [extracellular] + Na+ [cytosol] + serine [cytosol] | several | - | SLC7A6 or SLC7A5 | -
HMR_5897 | homoserine [extracellular] + lysine [cytosol] + Na+ [extracellular] -> homoserine [cytosol] + lysine [extracellular] + Na+ [cytosol] | several | - | SLC7A6 | -
HMR_5660 | homoserine [cytosol] + methionine [extracellular] + Na+ [extracellular] -> homoserine [extracellular] + methionine [cytosol] + Na+ [cytosol] | several | - | SLC7A6 or SLC7A5 | -
HMR_5899 | homoserine [extracellular] + Na+ [extracellular] + ornithine [cytosol] -> homoserine [cytosol] + Na+ [cytosol] + ornithine [extracellular] | several | - | SLC7A6 | -
HMR_5675 | homoserine [cytosol] + Na+ [extracellular] + tryptophan [extracellular] -> homoserine [extracellular] + Na+ [cytosol] + tryptophan [cytosol] | several | - | SLC7A6 or SLC7A5 | -
HMR_5900 | histidine [cytosol] + homoserine [extracellular] + Na+ [extracellular] -> histidine [extracellular] + homoserine [cytosol] + Na+ [cytosol] | several | - | SLC7A6 | -
HMR_5955 | glycine [cytosol] + histidine [extracellular] -> glycine [extracellular] + histidine [cytosol] | several | - | SLC7A9 or SLC7A6 | -
HMR_9606 | glycine [extracellular] + H+ [cytosol] + Na+ [extracellular] -> glycine [cytosol] + H+ [extracellular] + Na+ [cytosol] | several | - | SLC38A5 | -
HMR_5812 | glycine [cytosol] + isoleucine [extracellular] + Na+ [extracellular] -> glycine [extracellular] + isoleucine [cytosol] + Na+ [cytosol] | several | - | SLC7A6 | -
HMR_9616 | chloride [extracellular] + glycine [extracellular] + Na+ [extracellular] -> chloride [cytosol] + glycine [cytosol] + Na+ [cytosol] | several | - | SLC6A9 | -
HMR_5907 | glycine [cytosol] + lysine [extracellular] -> glycine [extracellular] + lysine [cytosol] | several | - | SLC7A9 or SLC7A6 | -
(reversible) | glycine [extracellular] + serine [cytosol] -> glycine [cytosol] + serine [extracellular] | several | - | SLC7A5 or SLC3A2 | -
HMR_5939 | glycine [cytosol] + ornithine [extracellular] -> glycine [extracellular] + ornithine [cytosol] | several | - | SLC7A9 or SLC7A6 | -
(reversible) | glycine [extracellular] + methionine [cytosol] -> glycine [cytosol] + methionine [extracellular] | several | - | SLC7A5 | -
(reversible) | D-alanine [extracellular] + glycine [cytosol] -> D-alanine [cytosol] + glycine [extracellular] | several | - | SLC3A2 | -
(reversible) | glycine [extracellular] + tryptophan [cytosol] -> glycine [cytosol] + tryptophan [extracellular] | several | - | SLC7A5 | -
(reversible) | D-serine [extracellular] + glycine [cytosol] -> D-serine [cytosol] + glycine [extracellular] | several | - | SLC3A2 | -

Subsystem: Transport, extracellular